Model Exported from COBRA Toolbox (hzauzqy/Exogenous-Nutrients): Galactose metabolism
Organism: Pseudomonas aeruginosa PAO1
3 reactions and 6 genes.
The model file names no subsystems; reactions are grouped by the subsystem or pathway that their identifiers have in BiGG, VMH, KEGG or MetaCyc, so a group may be only a fragment of its pathway.

1. UDPglucose 4-epimerase (rxn00214), EC 5.1.3.2
   UDP-glucose <=> UDP-galactose  (cytosol)
   Genes: wbpM or galE or wbpK or PA4068

2. UDPglucose:alpha-D-galactose-1-phosphate uridylyltransferase (rxn00701), EC 2.7.7.12
   UDP-glucose + D-Galactose 1-phosphate <=> UDP-galactose + Glucose-1-phosphate  (cytosol)
   Genes: galU

3. ATP:D-tagatose-6-phosphate 1-phosphotransferase (rxn02314), EC 2.7.1.11, 2.7.1.144, 2.7.1.145, 2.7.1.56
   ATP + D-Tagatose 6-phosphate <=> ADP + D-Tagatose 1,6-biphosphate  (cytosol)
   Genes: fruK